One subsystem of AGORA2 Streptococcus agalactiae GB00914, a genome-scale metabolic model of Streptococcus agalactiae GB00914, version 2.01: 8 reactions and 11 genes.

1. D-Glyceraldehyde 3-phosphate phosphatase
   L-arginine + Glyceraldehyde 3-phosphate <=> H+ + L-N2-(2-Carboxyethyl)arginine + phosphate  (cytosol)
   Genes: WP_001226242.1 or murA or SAG0357_RS116050 or SAG0357_RS116250

2. Carboxylic Acid Dissociation, EC 4.2.1.1
   CO2 + H2O <=> H+ + Bicarbonate  (cytosol)
   Genes: SAG0357_RS118105 or (WP_000683374.1 or QOR44_RS00825)

3. alcohol:NAD+ oxidoreductase
   2-Hydroxymethylnaphthalene + NAD+ <=> 2-Naphthaldehyde + H+ + NADH  (cytosol)
   Genes: SAG0357_RS115550 or QOR44_RS07990 or SAG0357_RS115545

4. alcohol:NAD+ oxidoreductase
   1-Hydroxymethylnaphthalene + NAD+ <=> 1-Naphthaldehyde + H+ + NADH  (cytosol)
   Genes: SAG0357_RS115550 or QOR44_RS07990 or SAG0357_RS115545

5. primary_alcohol:NAD+ oxidoreductase
   Primary alcohol + NAD+ <=> Aldehyde + H+ + NADH  (cytosol)
   Genes: SAG0357_RS115550 or SAG0357_RS115545 or QOR44_RS07990

6. Secondary_alcohol:NAD+ oxidoreductase
   Secondary alcohol + NAD+ <=> H+ + Ketone + NADH  (cytosol)
   Genes: SAG0357_RS115545 or QOR44_RS07990 or SAG0357_RS115550

7. CTP:D-Tagatose 6-Phosphate 1-Phosphotransferase
   D-tagatofuranose 6-phosphate(2-) + CTP <=> D-tagatofuranose 1,6-bisphosphate(4-) + CDP + H+  (cytosol)
   Genes: SAG0357_RS114420

8. ITP:D-Tagatose 6-Phosphate 1-Phosphotransferase
   D-tagatofuranose 6-phosphate(2-) + ITP(3-) <=> D-tagatofuranose 1,6-bisphosphate(4-) + H+ + IDP(3-)  (cytosol)
   Genes: SAG0357_RS114420

Subsystem: Miscellaneous